# Cardiolipin Biosynthesis CL(15:0/i-15:0/22:0/i-24:0) (SMP0222970)

Organism: Homo sapiens
Category: Metabolite Pathway / Metabolic

## Description
Cardiolipin (CL) is an important component of the inner mitochondrial membrane where it constitutes about 20% of the total lipid composition. It is essential for the optimal function of numerous enzymes that are involved in mitochondrial energy metabolism (Wikipedia). Cardiolipin biosynthesis occurs mainly in the mitochondria, but there also exists an alternative synthesis route for CDP-diacylglycerol that takes place in the endoplasmic reticulum. This second route may supplement this pathway. All membrane-localized enzymes are coloured dark green in the image. First, dihydroxyacetone phosphate (or glycerone phosphate) from glycolysis is used by the cytosolic enzyme glycerol-3-phosphate dehydrogenase [NAD(+)] to synthesize sn-glycerol 3-phosphate. Second, the mitochondrial outer membrane enzyme glycerol-3-phosphate acyltransferase esterifies an acyl-group to the sn-1 position of sn-glycerol 3-phosphate to form 1-acyl-sn-glycerol 3-phosphate (lysophosphatidic acid or LPA). Third, the enzyme 1-acyl-sn-glycerol-3-phosphate acyltransferase converts LPA into phosphatidic acid (PA or 1,2-diacyl-sn-glycerol 3-phosphate) by esterifying an acyl-group to the sn-2 position of the glycerol backbone. PA is then transferred to the inner mitochondrial membrane to continue cardiolipin synthesis. Fourth, magnesium-dependent phosphatidate cytidylyltransferase catalyzes the conversion of PA into CDP-diacylglycerol. Fifth, CDP-diacylglycerol--glycerol-3-phosphate 3-phosphatidyltransferase synthesizes phosphatidylglycerophosphate (PGP). Sixth, phosphatidylglycerophosphatase and protein-tyrosine phosphatase dephosphorylates PGP to form phosphatidylglycerol (PG). Last, cardiolipin synthase catalyzes the synthesis of cardiolipin by transferring a phosphatidyl group from a second CDP-diacylglycerol to PG. It requires a divalent metal cation cofactor.

## Reactions among these elements
1. Dihydroxyacetone phosphate + NADH => Glycerol 3-phosphate + NAD; enzyme: Glycerol-3-phosphate dehydrogenase [NAD(+)], cytoplasmic (GPD1)
2. CDP-DG(15:0/15:0) + Glycerol 3-phosphate => PGP(15:0/15:0) + Cytidine monophosphate; enzyme: CDP-diacylglycerol--glycerol-3-phosphate 3-phosphatidyltransferase, mitochondrial

## Proteins
Glycerol-3-phosphate dehydrogenase [NAD(+)], cytoplasmic (GPD1, P21695); 1-Acyl-sn-glycerol-3-phosphate acyltransferase epsilon (AGPAT5, Q9NUQ2); Phosphatidate cytidylyltransferase 2 (CDS2, O95674); CDP-diacylglycerol--glycerol-3-phosphate 3-phosphatidyltransferase, mitochondrial (PGS1, Q32NB8); Phosphatidylglycerophosphatase and protein-tyrosine phosphatase 1 (PTPMT1, Q8WUK0); Cardiolipin synthase (CRLS1, Q9UJA2); Glycerol-3-phosphate acyltransferase

## Genes in the diagram
GPAM

## Metabolites
CDP-DG(15:0/15:0); Coenzyme A; Cytidine monophosphate; Cytidine triphosphate; Dihydroxyacetone phosphate; Glycerol 3-phosphate; Hydrogen Ion; LysoPA(15:0/0:0); NAD; NADH; Oleoyl-CoA; PA(15:0/15:0); PG(16:0/16:0); PGP(15:0/15:0); Phosphate; Pyrophosphate; Tetradecanoyl-CoA ; Water

## References
PMID 16678169, PMID 21173190, PMID 22409430, PMID 18238778, PMID 24549054, PMID 7772607, PMID 14702039, PMID 17974005